40091.23 (emmamglass/PATHGENN): Chloroalkane and chloroalkene degradation
Organism: Helcococcus kunzii
7 reactions and 5 genes.
The model file names no subsystems; reactions are grouped by the subsystem or pathway that their identifiers have in BiGG, VMH, KEGG or MetaCyc, so a group may be only a fragment of its pathway.
Gene identifiers with a prefix, such as dia:Dtpsy_1592, appear to be sequence matches in KEGG and can belong to other species.

- cis-1,3-Dichloropropene + H2O <=> cis-3-Chloro-2-propene-1-ol + H+ + Cl- in the cytosol. cis-1,3-Dichloropropene chlorohydrolase (EC 3.8.1.5), encoded by dia:Dtpsy_1592.
- Dutch liquid + H2O <=> 2-Chloroethanol + H+ + Cl- in the cytosol. 1,2-Dichloroethane halidohydrolase (EC 3.8.1.5), encoded by dia:Dtpsy_1592.
- trans-1,3-Dichloropropene + H2O <=> trans-3-Chloro-2-propene-1-ol + H+ + Cl- in the cytosol. trans-1,3-Dichloropropene chlorohydrolase (EC 3.8.1.5), encoded by dia:Dtpsy_1592.
- NAD + cis-3-Chloro-2-propene-1-ol <=> cis-3-Chloroallyl aldehyde + NADH + H+ in the cytosol. cis-3-Chloro-2-propene-1-ol:NAD+ oxidoreductase (EC 1.1.1.1), encoded by eio:H9L01_00990 or cml:BN424_2072.
- H2O + cis-3-Chloroallyl aldehyde => cis-3-Chloroacrylic acid + 3 H+ in the cytosol. rxn06890 (EC 1.2.1.3), encoded by dho:Dia5BBH33_02840.
- Ethyne + H2O + ATP + H+ + Reducedferredoxin <=> Ethylene + ADP + Phosphate + Oxidizedferredoxin in the cytosol. Reduced Ferredoxin:Acetylene Oxidoreductase (Atp-Hydrolysing) (EC 1.18.6.1), encoded by mvn:Mevan_1152.
- 2-Chloroethanal + H2O + NAD <=> Chloroacetic acid + NADH + 2 H+ in the cytosol. Chloroacetaldehyde:NAD+ oxidoreductase (EC 1.2.1.-, 1.2.1.3), encoded by dho:Dia5BBH33_02840.

Genes: dia:Dtpsy_1592, eio:H9L01_00990, cml:BN424_2072, mvn:Mevan_1152, dho:Dia5BBH33_02840